Cardiolipin Biosynthesis CL(18:4(6Z,9Z,12Z,15Z)/20:3(11Z,14Z,17Z)/16:1(9Z)/18:4(6Z,9Z,12Z,15Z)) (SMP0332585)

Organism: Mus musculus
Category: Metabolite Pathway / Metabolic

Description
Cardiolipin (CL) is an important component of the inner mitochondrial membrane where it constitutes about 20% of the total lipid composition. It is essential for the optimal function of numerous enzymes that are involved in mitochondrial energy metabolism (Wikipedia). Cardiolipin biosynthesis occurs mainly in the mitochondria, but there also exists an alternative synthesis route for CDP-diacylglycerol that takes place in the endoplasmic reticulum. This second route may supplement this pathway. All membrane-localized enzymes are coloured dark green in the image. First, dihydroxyacetone phosphate (or glycerone phosphate) from glycolysis is used by the cytosolic enzyme glycerol-3-phosphate dehydrogenase [NAD(+)] to synthesize sn-glycerol 3-phosphate. Second, the mitochondrial outer membrane enzyme glycerol-3-phosphate acyltransferase esterifies an acyl-group to the sn-1 position of sn-glycerol 3-phosphate to form 1-acyl-sn-glycerol 3-phosphate (lysophosphatidic acid or LPA). Third, the enzyme 1-acyl-sn-glycerol-3-phosphate acyltransferase converts LPA into phosphatidic acid (PA or 1,2-diacyl-sn-glycerol 3-phosphate) by esterifying an acyl-group to the sn-2 position of the glycerol backbone. PA is then transferred to the inner mitochondrial membrane to continue cardiolipin synthesis. Fourth, magnesium-dependent phosphatidate cytidylyltransferase catalyzes the conversion of PA into CDP-diacylglycerol. Fifth, CDP-diacylglycerol--glycerol-3-phosphate 3-phosphatidyltransferase synthesizes phosphatidylglycerophosphate (PGP). Sixth, phosphatidylglycerophosphatase and protein-tyrosine phosphatase dephosphorylates PGP to form phosphatidylglycerol (PG). Last, cardiolipin synthase catalyzes the synthesis of cardiolipin by transferring a phosphatidyl group from a second CDP-diacylglycerol to PG. It requires a divalent metal cation cofactor.

Reactions among these elements
1. Dihydroxyacetone phosphate + NADH => Glycerol 3-phosphate + NAD; catalysed by Glycerol-3-phosphate dehydrogenase [NAD(+)], cytoplasmic (Gpd1)
2. Stearidonoyl-CoA + Glycerol 3-phosphate => Coenzyme A + LysoPA(18:4(6Z,9Z,12Z,15Z)/0:0); catalysed by Glycerol-3-phosphate acyltransferase (Gpam)

Proteins
Glycerol-3-phosphate dehydrogenase [NAD(+)], cytoplasmic (Gpd1, P13707); Glycerol-3-phosphate dehydrogenase [NAD(+)], cytoplasmic (Gpd1, Q5DTS5); 1-Acyl-sn-glycerol-3-phosphate acyltransferase epsilon (Agpat5, Q9D1E8); 1-acyl-sn-glycerol-3-phosphate acyltransferase epsilon (Agpat5, Q8CGN6); Phosphatidate cytidylyltransferase 2 (Cds2, Q99L43); Phosphatidate cytidylyltransferase 2 (Cds2, Q6NSU1); CDP-diacylglycerol--glycerol-3-phosphate 3-phosphatidyltransferase, mitochondrial (Pgs1, Q8BHF7); CDP-diacylglycerol--glycerol-3-phosphate 3-phosphatidyltransferase, mitochondrial (Pgs1, Q8R4R7); Phosphatidylglycerophosphatase and protein-tyrosine phosphatase 1 (Ptpmt1, Q66GT5); Phosphatidylglycerophosphatase and protein-tyrosine phosphatase 1 (Ptpmt1, Q9D622); Glycerol-3-phosphate acyltransferase; Cardiolipin synthase

Genes in the diagram
Gpam, Crls1

Metabolites
Coenzyme A; Cytidine monophosphate; Cytidine triphosphate; Dihydroxyacetone phosphate; Eicosatrienoyl-CoA; Glycerol 3-phosphate; Hydrogen Ion; LysoPA(18:4(6Z,9Z,12Z,15Z)/0:0); NAD; NADH; PG(16:0/16:0); Phosphate; Pyrophosphate; Stearidonoyl-CoA; Water

References
PMID 3027100, PMID 3755721, PMID 3015943, PMID 1721057, PMID 16682971, PMID 16141072